# Fatty acid metabolism - Laccaria bicolor
KEGG pathway lbc01212
Organism: Laccaria bicolor (Eukaryotes > Fungi > Basidiomycetes > Agaricomycetes)
Projected from a reference pathway through KEGG orthologs, so not all of it need apply to this organism.
Class: Pathway map

Fatty acid biosynthesis, elongation (module M00083, complete in this genome):
1) Acetyl-[acyl-carrier protein] + Malonyl-[acyl-carrier protein] => Acetoacetyl-[acp]. Acetyl-[acyl-carrier protein] + Malonyl-[acyl-carrier protein] <=> Acetoacetyl-[acp] + CO2 + Acyl-carrier protein (R04355, EC 2.3.1.86). Catalysed by fatty acid synthase subunit alpha, fungi type: FAS-2 (LACBIDRAFT_296983).
2) Acetoacetyl-[acp] => (3R)-3-Hydroxybutanoyl-[acyl-carrier protein]. (3R)-3-Hydroxybutanoyl-[acyl-carrier protein] + NADP+ <=> Acetoacetyl-[acp] + NADPH + H+ (R04533, EC 1.1.1.100, 2.3.1.86). Catalysed by 3-oxoacyl-[acyl-carrier protein] reductase: LACBIDRAFT_306995, LACBIDRAFT_331563; fatty acid synthase subunit alpha, fungi type: FAS-2.
3) (3R)-3-Hydroxybutanoyl-[acyl-carrier protein] => But-2-enoyl-[acyl-carrier protein]. (3R)-3-Hydroxybutanoyl-[acyl-carrier protein] <=> But-2-enoyl-[acyl-carrier protein] + H2O (R04428, EC 2.3.1.86). Catalysed by fatty acid synthase subunit beta, fungi type: FAS-2.
4) But-2-enoyl-[acyl-carrier protein] => Butyryl-[acp]. Butyryl-[acp] + NADP+ <=> But-2-enoyl-[acyl-carrier protein] + NADPH + H+ (R04430, EC 2.3.1.86, 1.3.1.-). Catalysed by fatty acid synthase subunit beta, fungi type: FAS-2; mitochondrial enoyl-[acyl-carrier protein] reductase / trans-2-enoyl-CoA reductase: LACBIDRAFT_229832.
5) Butyryl-[acp] + Malonyl-[acyl-carrier protein] => 3-Oxohexanoyl-[acp]. Butyryl-[acp] + Malonyl-[acyl-carrier protein] <=> 3-Oxohexanoyl-[acp] + CO2 + Acyl-carrier protein (R04952, EC 2.3.1.86). Catalysed by fatty acid synthase subunit alpha, fungi type: FAS-2.
6) 3-Oxohexanoyl-[acp] => (3R)-3-Hydroxyhexanoyl-[acyl-carrier protein]. (3R)-3-Hydroxyhexanoyl-[acyl-carrier protein] + NADP+ <=> 3-Oxohexanoyl-[acp] + NADPH + H+ (R04953, EC 1.1.1.100, 2.3.1.86). Catalysed by 3-oxoacyl-[acyl-carrier protein] reductase: LACBIDRAFT_306995, LACBIDRAFT_331563; fatty acid synthase subunit alpha, fungi type: FAS-2.
7) (3R)-3-Hydroxyhexanoyl-[acyl-carrier protein] => trans-Hex-2-enoyl-[acp]. (3R)-3-Hydroxyhexanoyl-[acyl-carrier protein] <=> trans-Hex-2-enoyl-[acp] + H2O (R04954, EC 2.3.1.86). Catalysed by fatty acid synthase subunit beta, fungi type: FAS-2.
8) trans-Hex-2-enoyl-[acp] => Hexanoyl-[acp]. Hexanoyl-[acp] + NADP+ <=> trans-Hex-2-enoyl-[acp] + NADPH + H+ (R04956, EC 2.3.1.86, 1.3.1.-). Catalysed by fatty acid synthase subunit beta, fungi type: FAS-2; mitochondrial enoyl-[acyl-carrier protein] reductase / trans-2-enoyl-CoA reductase: LACBIDRAFT_229832.
9) Hexanoyl-[acp] + Malonyl-[acyl-carrier protein] => 3-Oxooctanoyl-[acp]. Hexanoyl-[acp] + Malonyl-[acyl-carrier protein] <=> 3-Oxooctanoyl-[acp] + CO2 + Acyl-carrier protein (R04957, EC 2.3.1.86). Catalysed by fatty acid synthase subunit alpha, fungi type: FAS-2.
10) 3-Oxooctanoyl-[acp] => (3R)-3-Hydroxyoctanoyl-[acyl-carrier protein]. (3R)-3-Hydroxyoctanoyl-[acyl-carrier protein] + NADP+ <=> 3-Oxooctanoyl-[acp] + NADPH + H+ (R04536, EC 1.1.1.100, 2.3.1.86). Catalysed by 3-oxoacyl-[acyl-carrier protein] reductase: LACBIDRAFT_306995, LACBIDRAFT_331563; fatty acid synthase subunit alpha, fungi type: FAS-2.
11) (3R)-3-Hydroxyoctanoyl-[acyl-carrier protein] => trans-Oct-2-enoyl-[acp]. (3R)-3-Hydroxyoctanoyl-[acyl-carrier protein] <=> trans-Oct-2-enoyl-[acp] + H2O (R04537, EC 2.3.1.86). Catalysed by fatty acid synthase subunit beta, fungi type: FAS-2.
12) trans-Oct-2-enoyl-[acp] => Octanoyl-[acp]. Octanoyl-[acp] + NADP+ <=> trans-Oct-2-enoyl-[acp] + NADPH + H+ (R04959, EC 2.3.1.86, 1.3.1.-). Catalysed by fatty acid synthase subunit beta, fungi type: FAS-2; mitochondrial enoyl-[acyl-carrier protein] reductase / trans-2-enoyl-CoA reductase: LACBIDRAFT_229832.
13) Octanoyl-[acp] + Malonyl-[acyl-carrier protein] => 3-Oxodecanoyl-[acp]. Octanoyl-[acp] + Malonyl-[acyl-carrier protein] <=> 3-Oxodecanoyl-[acp] + CO2 + Acyl-carrier protein (R04960, EC 2.3.1.86). Catalysed by fatty acid synthase subunit alpha, fungi type: FAS-2.
14) 3-Oxodecanoyl-[acp] => (3R)-3-Hydroxydecanoyl-[acyl-carrier protein]. (3R)-3-Hydroxydecanoyl-[acyl-carrier protein] + NADP+ <=> 3-Oxodecanoyl-[acp] + NADPH (R04534, EC 1.1.1.100, 2.3.1.86). Catalysed by 3-oxoacyl-[acyl-carrier protein] reductase: LACBIDRAFT_306995, LACBIDRAFT_331563; fatty acid synthase subunit alpha, fungi type: FAS-2.
15) (3R)-3-Hydroxydecanoyl-[acyl-carrier protein] => trans-Dec-2-enoyl-[acp]. (3R)-3-Hydroxydecanoyl-[acyl-carrier protein] <=> trans-Dec-2-enoyl-[acp] + H2O (R04535, EC 2.3.1.86). Catalysed by fatty acid synthase subunit beta, fungi type: FAS-2.
16) trans-Dec-2-enoyl-[acp] => Decanoyl-[acp]. Decanoyl-[acp] + NADP+ <=> trans-Dec-2-enoyl-[acp] + NADPH + H+ (R04962, EC 2.3.1.86, 1.3.1.-). Catalysed by fatty acid synthase subunit beta, fungi type: FAS-2; mitochondrial enoyl-[acyl-carrier protein] reductase / trans-2-enoyl-CoA reductase: LACBIDRAFT_229832.
17) Decanoyl-[acp] + Malonyl-[acyl-carrier protein] => 3-Oxododecanoyl-[acp]. Decanoyl-[acp] + Malonyl-[acyl-carrier protein] <=> 3-Oxododecanoyl-[acp] + CO2 + Acyl-carrier protein (R04963, EC 2.3.1.86). Catalysed by fatty acid synthase subunit alpha, fungi type: FAS-2.
18) 3-Oxododecanoyl-[acp] => (3R)-3-Hydroxydodecanoyl-[acyl-carrier protein]. (3R)-3-Hydroxydodecanoyl-[acyl-carrier protein] + NADP+ <=> 3-Oxododecanoyl-[acp] + NADPH + H+ (R04964, EC 1.1.1.100, 2.3.1.86). Catalysed by 3-oxoacyl-[acyl-carrier protein] reductase: LACBIDRAFT_306995, LACBIDRAFT_331563; fatty acid synthase subunit alpha, fungi type: FAS-2.
19) (3R)-3-Hydroxydodecanoyl-[acyl-carrier protein] => trans-Dodec-2-enoyl-[acp]. (3R)-3-Hydroxydodecanoyl-[acyl-carrier protein] <=> trans-Dodec-2-enoyl-[acp] + H2O (R04965, EC 2.3.1.86). Catalysed by fatty acid synthase subunit beta, fungi type: FAS-2.
20) trans-Dodec-2-enoyl-[acp] => Dodecanoyl-[acyl-carrier protein]. Dodecanoyl-[acyl-carrier protein] + NADP+ <=> trans-Dodec-2-enoyl-[acp] + NADPH + H+ (R04725, EC 2.3.1.86, 1.3.1.-). Catalysed by fatty acid synthase subunit beta, fungi type: FAS-2; mitochondrial enoyl-[acyl-carrier protein] reductase / trans-2-enoyl-CoA reductase: LACBIDRAFT_229832.
21) Dodecanoyl-[acyl-carrier protein] + Malonyl-[acyl-carrier protein] => 3-Oxotetradecanoyl-[acp]. Dodecanoyl-[acyl-carrier protein] + Malonyl-[acyl-carrier protein] <=> 3-Oxotetradecanoyl-[acp] + CO2 + Acyl-carrier protein (R04726, EC 2.3.1.86). Catalysed by fatty acid synthase subunit alpha, fungi type: FAS-2.
22) 3-Oxotetradecanoyl-[acp] => (3R)-3-Hydroxytetradecanoyl-[acyl-carrier protein]. (3R)-3-Hydroxytetradecanoyl-[acyl-carrier protein] + NADP+ <=> 3-Oxotetradecanoyl-[acp] + NADPH + H+ (R04566, EC 1.1.1.100, 2.3.1.86). Catalysed by 3-oxoacyl-[acyl-carrier protein] reductase: LACBIDRAFT_306995, LACBIDRAFT_331563; fatty acid synthase subunit alpha, fungi type: FAS-2.
23) (3R)-3-Hydroxytetradecanoyl-[acyl-carrier protein] => trans-Tetradec-2-enoyl-[acp]. (3R)-3-Hydroxytetradecanoyl-[acyl-carrier protein] <=> trans-Tetradec-2-enoyl-[acp] + H2O (R04568, EC 2.3.1.86). Catalysed by fatty acid synthase subunit beta, fungi type: FAS-2.
24) trans-Tetradec-2-enoyl-[acp] => Tetradecanoyl-[acp]. Tetradecanoyl-[acp] + NADP+ <=> trans-Tetradec-2-enoyl-[acp] + NADPH + H+ (R04967, EC 2.3.1.86, 1.3.1.-). Catalysed by fatty acid synthase subunit beta, fungi type: FAS-2; mitochondrial enoyl-[acyl-carrier protein] reductase / trans-2-enoyl-CoA reductase: LACBIDRAFT_229832.
25) Tetradecanoyl-[acp] + Malonyl-[acyl-carrier protein] => 3-Oxohexadecanoyl-[acp]. Tetradecanoyl-[acp] + Malonyl-[acyl-carrier protein] <=> 3-Oxohexadecanoyl-[acp] + CO2 + Acyl-carrier protein (R04968, EC 2.3.1.86). Catalysed by fatty acid synthase subunit alpha, fungi type: FAS-2.
26) 3-Oxohexadecanoyl-[acp] => (3R)-3-Hydroxypalmitoyl-[acyl-carrier protein]. (3R)-3-Hydroxypalmitoyl-[acyl-carrier protein] + NADP+ <=> 3-Oxohexadecanoyl-[acp] + NADPH + H+ (R04543, EC 1.1.1.100, 2.3.1.86). Catalysed by 3-oxoacyl-[acyl-carrier protein] reductase: LACBIDRAFT_306995, LACBIDRAFT_331563; fatty acid synthase subunit alpha, fungi type: FAS-2.
27) (3R)-3-Hydroxypalmitoyl-[acyl-carrier protein] => trans-Hexadec-2-enoyl-[acp]. (3R)-3-Hydroxypalmitoyl-[acyl-carrier protein] <=> trans-Hexadec-2-enoyl-[acp] + H2O (R04544, EC 2.3.1.86). Catalysed by fatty acid synthase subunit beta, fungi type: FAS-2.
28) trans-Hexadec-2-enoyl-[acp] => Hexadecanoyl-[acp]. Hexadecanoyl-[acp] + NADP+ <=> trans-Hexadec-2-enoyl-[acp] + NADPH + H+ (R04970, EC 2.3.1.86, 1.3.1.-). Catalysed by fatty acid synthase subunit beta, fungi type: FAS-2; mitochondrial enoyl-[acyl-carrier protein] reductase / trans-2-enoyl-CoA reductase: LACBIDRAFT_229832.

Fatty acid biosynthesis, initiation (module M00082, complete in this genome):
1) Acetyl-CoA => Malonyl-CoA. ATP + Acetyl-CoA + HCO3- <=> ADP + Orthophosphate + Malonyl-CoA (R00742, EC 6.4.1.2). Catalysed by acetyl-CoA carboxylase / biotin carboxylase 1: ACC1 (LACBIDRAFT_187554).
2) Malonyl-CoA => Malonyl-[acyl-carrier protein]. Malonyl-CoA + Acyl-carrier protein <=> CoA + Malonyl-[acyl-carrier protein] (R01626, EC 2.3.1.86). Catalysed by fatty acid synthase subunit beta, fungi type: FAS-2.
3) From the substrate of step 1: Acetyl-CoA => Acetyl-[acyl-carrier protein]. Acetyl-CoA + Acyl-carrier protein <=> CoA + Acetyl-[acyl-carrier protein] (R01624, EC 2.3.1.86). Catalysed by fatty acid synthase subunit beta, fungi type: FAS-2.
4) Acetyl-[acyl-carrier protein] + Malonyl-[acyl-carrier protein] => Acetoacetyl-[acp]. Reaction R04355 (FAS-2), as in step 1 of module M00083.

beta-Oxidation (module M00087, partly present):
1) Palmitoyl-CoA => trans-Hexadec-2-enoyl-CoA. Palmitoyl-CoA + FAD <=> trans-Hexadec-2-enoyl-CoA + FADH2 (R01279, EC 1.3.3.6, 1.3.8.7). Catalysed by acyl-CoA oxidase: LACBIDRAFT_319093; acyl-CoA dehydrogenase: LACBIDRAFT_305700.
2) trans-Hexadec-2-enoyl-CoA <=> (S)-3-Hydroxyhexadecanoyl-CoA. (S)-3-Hydroxyhexadecanoyl-CoA <=> trans-Hexadec-2-enoyl-CoA + H2O (R04738, EC 4.2.1.17). Catalysed by enoyl-CoA hydratase: ECH-3 (LACBIDRAFT_234621).
3) (S)-3-Hydroxyhexadecanoyl-CoA <=> 3-Oxopalmitoyl-CoA. Reaction R04737. No gene is listed for this step.
4) 3-Oxopalmitoyl-CoA <=> Tetradecanoyl-CoA + Acetyl-CoA. Tetradecanoyl-CoA + Acetyl-CoA <=> CoA + 3-Oxopalmitoyl-CoA (R03991, EC 2.3.1.16). Catalysed by acetyl-CoA acyltransferase 1: THIK-1 (LACBIDRAFT_185981), THIK-2 (LACBIDRAFT_300690), THIK-4 (LACBIDRAFT_301021).
5) Tetradecanoyl-CoA => trans-Tetradec-2-enoyl-CoA. Tetradecanoyl-CoA + FAD <=> trans-Tetradec-2-enoyl-CoA + FADH2 (R03990, EC 1.3.3.6, 1.3.8.7). Catalysed by acyl-CoA oxidase: LACBIDRAFT_319093; acyl-CoA dehydrogenase: LACBIDRAFT_305700.
6) trans-Tetradec-2-enoyl-CoA <=> (S)-3-Hydroxytetradecanoyl-CoA. (S)-3-Hydroxytetradecanoyl-CoA <=> trans-Tetradec-2-enoyl-CoA + H2O (R04740, EC 4.2.1.17). Catalysed by enoyl-CoA hydratase: ECH-3.
7) (S)-3-Hydroxytetradecanoyl-CoA <=> 3-Oxotetradecanoyl-CoA. Reaction R04739. No gene is listed for this step.
8) 3-Oxotetradecanoyl-CoA <=> Lauroyl-CoA + Acetyl-CoA. Lauroyl-CoA + Acetyl-CoA <=> CoA + 3-Oxotetradecanoyl-CoA (R03858, EC 2.3.1.16). Catalysed by acetyl-CoA acyltransferase 1: THIK-1, THIK-2, THIK-4.
9) Lauroyl-CoA => 2-trans-Dodecenoyl-CoA. Lauroyl-CoA + FAD <=> 2-trans-Dodecenoyl-CoA + FADH2 (R03857, EC 1.3.3.6, 1.3.8.7). Catalysed by acyl-CoA oxidase: LACBIDRAFT_319093; acyl-CoA dehydrogenase: LACBIDRAFT_305700.
10) 2-trans-Dodecenoyl-CoA <=> (S)-3-Hydroxydodecanoyl-CoA. (S)-3-Hydroxydodecanoyl-CoA <=> 2-trans-Dodecenoyl-CoA + H2O (R04170, EC 4.2.1.17). Catalysed by enoyl-CoA hydratase: ECH-3.
11) (S)-3-Hydroxydodecanoyl-CoA <=> 3-Oxododecanoyl-CoA. Reaction R04741. No gene is listed for this step.
12) 3-Oxododecanoyl-CoA <=> Decanoyl-CoA + Acetyl-CoA. Decanoyl-CoA + Acetyl-CoA <=> CoA + 3-Oxododecanoyl-CoA (R04742, EC 2.3.1.16). Catalysed by acetyl-CoA acyltransferase 1: THIK-1, THIK-2, THIK-4.
13) Decanoyl-CoA => trans-Dec-2-enoyl-CoA. Decanoyl-CoA + FAD <=> trans-Dec-2-enoyl-CoA + FADH2 (R04754, EC 1.3.3.6, 1.3.8.7). Catalysed by acyl-CoA oxidase: LACBIDRAFT_319093; acyl-CoA dehydrogenase: LACBIDRAFT_305700.
14) trans-Dec-2-enoyl-CoA <=> (S)-Hydroxydecanoyl-CoA. (S)-Hydroxydecanoyl-CoA <=> trans-Dec-2-enoyl-CoA + H2O (R04744, EC 4.2.1.17). Catalysed by enoyl-CoA hydratase: ECH-3.
15) (S)-Hydroxydecanoyl-CoA <=> 3-Oxodecanoyl-CoA. Reaction R04743. No gene is listed for this step.
16) 3-Oxodecanoyl-CoA <=> Octanoyl-CoA + Acetyl-CoA. Octanoyl-CoA + Acetyl-CoA <=> CoA + 3-Oxodecanoyl-CoA (R03778, EC 2.3.1.16). Catalysed by acetyl-CoA acyltransferase 1: THIK-1, THIK-2, THIK-4.
17) Octanoyl-CoA => trans-Oct-2-enoyl-CoA. Octanoyl-CoA + FAD <=> trans-Oct-2-enoyl-CoA + FADH2 (R03777, EC 1.3.3.6, 1.3.8.7). Catalysed by acyl-CoA oxidase: LACBIDRAFT_319093; acyl-CoA dehydrogenase: LACBIDRAFT_305700.
18) trans-Oct-2-enoyl-CoA <=> (S)-3-Hydroxyoctanoyl-CoA. (S)-3-Hydroxyoctanoyl-CoA <=> trans-Oct-2-enoyl-CoA + H2O (R04746, EC 4.2.1.17). Catalysed by enoyl-CoA hydratase: ECH-3.
19) (S)-3-Hydroxyoctanoyl-CoA <=> 3-Oxooctanoyl-CoA. Reaction R04745. No gene is listed for this step.
20) 3-Oxooctanoyl-CoA <=> Hexanoyl-CoA + Acetyl-CoA. Hexanoyl-CoA + Acetyl-CoA <=> CoA + 3-Oxooctanoyl-CoA (R04747, EC 2.3.1.16). Catalysed by acetyl-CoA acyltransferase 1: THIK-1, THIK-2, THIK-4.
21) Hexanoyl-CoA => trans-Hex-2-enoyl-CoA. Hexanoyl-CoA + FAD <=> trans-Hex-2-enoyl-CoA + FADH2 (R04751, EC 1.3.3.6, 1.3.8.5, 1.3.8.7). Catalysed by acyl-CoA oxidase: LACBIDRAFT_319093; acyl-CoA dehydrogenase: LACBIDRAFT_305700; short-chain 2-methylacyl-CoA dehydrogenase: LACBIDRAFT_191220.
22) trans-Hex-2-enoyl-CoA <=> (S)-Hydroxyhexanoyl-CoA. (S)-Hydroxyhexanoyl-CoA <=> trans-Hex-2-enoyl-CoA + H2O (R04749, EC 4.2.1.17). Catalysed by enoyl-CoA hydratase: ECH-3.
23) (S)-Hydroxyhexanoyl-CoA <=> 3-Oxohexanoyl-CoA. Reaction R04748. No gene is listed for this step.
24) 3-Oxohexanoyl-CoA <=> Butanoyl-CoA + Acetyl-CoA. Acetyl-CoA + Butanoyl-CoA <=> CoA + 3-Oxohexanoyl-CoA (R01177, EC 2.3.1.16, 2.3.1.9). Catalysed by acetyl-CoA C-acetyltransferase: THIK-5 (LACBIDRAFT_311721); acetyl-CoA acyltransferase 1: THIK-1, THIK-2, THIK-4.
25) Butanoyl-CoA <=> Crotonoyl-CoA. Butanoyl-CoA + FAD <=> FADH2 + Crotonoyl-CoA (R01175, EC 1.3.3.6, 1.3.8.7). Catalysed by acyl-CoA oxidase: LACBIDRAFT_319093; acyl-CoA dehydrogenase: LACBIDRAFT_305700; short-chain 2-methylacyl-CoA dehydrogenase: LACBIDRAFT_191220.
26) Crotonoyl-CoA <=> (S)-3-Hydroxybutanoyl-CoA. (S)-3-Hydroxybutanoyl-CoA <=> Crotonoyl-CoA + H2O (R03026, EC 4.2.1.17). Catalysed by enoyl-CoA hydratase: ECH-3.
27) (S)-3-Hydroxybutanoyl-CoA <=> Acetoacetyl-CoA. Reaction R01975. No gene is listed for this step.
28) Acetoacetyl-CoA <=> Acetyl-CoA. 2 Acetyl-CoA <=> CoA + Acetoacetyl-CoA (R00238, EC 2.3.1.16, 2.3.1.9). Catalysed by acetyl-CoA C-acetyltransferase: THIK-5; acetyl-CoA acyltransferase 1: THIK-1, THIK-2, THIK-4.

beta-Oxidation, peroxisome, VLCFA (module M00861, partly present):
1) (6Z,9Z,12Z,15Z,18Z,21Z)-Tetracosahexaenoyl-CoA => (2E,6Z,9Z,12Z,15Z,18Z,21Z)-Tetracosaheptaenoyl-CoA. (6Z,9Z,12Z,15Z,18Z,21Z)-Tetracosahexaenoyl-CoA + Oxygen <=> (2E,6Z,9Z,12Z,15Z,18Z,21Z)-Tetracosaheptaenoyl-CoA + Hydrogen peroxide (R07934, EC 1.3.3.6). Catalysed by acyl-CoA oxidase: LACBIDRAFT_319093.
2) (2E,6Z,9Z,12Z,15Z,18Z,21Z)-Tetracosaheptaenoyl-CoA => (3R,6Z,9Z,12Z,15Z,18Z,21Z)-3-Hydroxytetracosahexaenoyl-CoA. Reaction R07935. No gene is listed for this step.
3) (3R,6Z,9Z,12Z,15Z,18Z,21Z)-3-Hydroxytetracosahexaenoyl-CoA => (6Z,9Z,12Z,15Z,18Z,21Z)-3-Oxotetracosahexaenoyl-CoA. Reaction R07936. No gene is listed for this step.
4) (6Z,9Z,12Z,15Z,18Z,21Z)-3-Oxotetracosahexaenoyl-CoA => (4Z,7Z,10Z,13Z,16Z,19Z)-Docosahexaenoyl-CoA. (4Z,7Z,10Z,13Z,16Z,19Z)-Docosahexaenoyl-CoA + Acetyl-CoA <=> CoA + (6Z,9Z,12Z,15Z,18Z,21Z)-3-Oxotetracosahexaenoyl-CoA (R07937, EC 2.3.1.16, 2.3.1.176). Catalysed by acetyl-CoA acyltransferase 1: THIK-1, THIK-2, THIK-4; sterol carrier protein 2: LACBIDRAFT_243443.
5) New starting compound: (6Z,9Z,12Z,15Z,18Z)-Tetracosapentaenoyl-CoA => (2E,6Z,9Z,12Z,15Z,18Z)-Tetracosahexaenoyl-CoA. (6Z,9Z,12Z,15Z,18Z)-Tetracosapentaenoyl-CoA + Oxygen <=> (2E,6Z,9Z,12Z,15Z,18Z)-Tetracosahexaenoyl-CoA + Hydrogen peroxide (R07950, EC 1.3.3.6). Catalysed by acyl-CoA oxidase: LACBIDRAFT_319093.
6) (2E,6Z,9Z,12Z,15Z,18Z)-Tetracosahexaenoyl-CoA => (3R,6Z,9Z,12Z,15Z,18Z)-3-Hydroxytetracosapentaenoyl-CoA. Reaction R07951. No gene is listed for this step.
7) (3R,6Z,9Z,12Z,15Z,18Z)-3-Hydroxytetracosapentaenoyl-CoA => (6Z,9Z,12Z,15Z,18Z)-3-Oxotetracosapentaenoyl-CoA. Reaction R07952. No gene is listed for this step.
8) (6Z,9Z,12Z,15Z,18Z)-3-Oxotetracosapentaenoyl-CoA => (4Z,7Z,10Z,13Z,16Z)-Docosapentaenoyl-CoA. (4Z,7Z,10Z,13Z,16Z)-Docosapentaenoyl-CoA + Acetyl-CoA <=> CoA + (6Z,9Z,12Z,15Z,18Z)-3-Oxotetracosapentaenoyl-CoA (R07953, EC 2.3.1.16, 2.3.1.176). Catalysed by acetyl-CoA acyltransferase 1: THIK-1, THIK-2, THIK-4; sterol carrier protein 2: LACBIDRAFT_243443.

Further reactions:
  trans-Hex-2-enoyl-CoA => Hexanoyl-CoA. trans-Hex-2-enoyl-CoA + NADPH + H+ <=> Hexanoyl-CoA + NADP+ (R06985, EC 1.3.1.38). Catalysed by mitochondrial enoyl-[acyl-carrier protein] reductase / trans-2-enoyl-CoA reductase: LACBIDRAFT_229832.
  trans-Oct-2-enoyl-CoA => Octanoyl-CoA. Octanoyl-CoA + NADP+ <=> trans-Oct-2-enoyl-CoA + NADPH + H+ (R03776, EC 1.3.1.38). Catalysed by mitochondrial enoyl-[acyl-carrier protein] reductase / trans-2-enoyl-CoA reductase: LACBIDRAFT_229832.
  trans-Dec-2-enoyl-CoA => Decanoyl-CoA. Decanoyl-CoA + NADP+ <=> trans-Dec-2-enoyl-CoA + NADPH + H+ (R04753, EC 1.3.1.38). Catalysed by mitochondrial enoyl-[acyl-carrier protein] reductase / trans-2-enoyl-CoA reductase: LACBIDRAFT_229832.
  2-trans-Dodecenoyl-CoA => Lauroyl-CoA. Lauroyl-CoA + NADP+ <=> 2-trans-Dodecenoyl-CoA + NADPH + H+ (R03856, EC 1.3.1.38). Catalysed by mitochondrial enoyl-[acyl-carrier protein] reductase / trans-2-enoyl-CoA reductase: LACBIDRAFT_229832.
  trans-Tetradec-2-enoyl-CoA => Tetradecanoyl-CoA. Tetradecanoyl-CoA + NADP+ <=> trans-Tetradec-2-enoyl-CoA + NADPH + H+ (R03989, EC 1.3.1.38). Catalysed by mitochondrial enoyl-[acyl-carrier protein] reductase / trans-2-enoyl-CoA reductase: LACBIDRAFT_229832.
  trans-Hexadec-2-enoyl-CoA => Palmitoyl-CoA. Palmitoyl-CoA + NADP+ <=> trans-Hexadec-2-enoyl-CoA + NADPH + H+ (R01278, EC 1.3.1.38). Catalysed by mitochondrial enoyl-[acyl-carrier protein] reductase / trans-2-enoyl-CoA reductase: LACBIDRAFT_229832.
  Hexadecanoic acid => Palmitoyl-CoA. ATP + Hexadecanoic acid + CoA <=> AMP + Palmitoyl-CoA + Diphosphate (R01280, EC 6.2.1.3). Catalysed by long-chain-fatty-acid---CoA ligase: LACBIDRAFT_189537, LACBIDRAFT_306199, LCF (LACBIDRAFT_319094).
  3-Oxostearoyl-[acp] => (3R)-3-Hydroxyoctadecanoyl-[acyl-carrier protein]. 3-Oxostearoyl-[acp] + NADPH + H+ <=> (3R)-3-Hydroxyoctadecanoyl-[acyl-carrier protein] + NADP+ (R07763, EC 1.1.1.100). Catalysed by 3-oxoacyl-[acyl-carrier protein] reductase: LACBIDRAFT_306995, LACBIDRAFT_331563.
  Hexadecanoyl-[acp] => Palmitoyl-CoA. Hexadecanoyl-[acp] + CoA <=> Palmitoyl-CoA + Acyl-carrier protein (R10700, EC 2.3.1.86). Catalysed by fatty acid synthase subunit beta, fungi type: FAS-2.
  3-Oxostearoyl-CoA => 3-Hydroxyoctadecanoyl-CoA. 3-Oxostearoyl-CoA + NADPH + H+ <=> 3-Hydroxyoctadecanoyl-CoA + NADP+ (R07759, EC 1.1.1.330). Catalysed by 17beta-estradiol 17-dehydrogenase / very-long-chain 3-oxoacyl-CoA reductase: LACBIDRAFT_192627.
  (2E)-Octadecenoyl-CoA => Stearoyl-CoA. (2E)-Octadecenoyl-CoA + NADPH + H+ <=> Stearoyl-CoA + NADP+ (R07761, EC 1.3.1.93). Catalysed by very-long-chain enoyl-CoA reductase: LACBIDRAFT_251245.
  Links Stearoyl-CoA and Oleoyl-CoA. Stearoyl-CoA + 2 Ferrocytochrome b5 + Oxygen + 2 H+ <=> Oleoyl-CoA + 2 Ferricytochrome b5 + 2 H2O (R02222, EC 1.14.19.1). Catalysed by stearoyl-CoA desaturase (Delta-9 desaturase): LACBIDRAFT_189797, LACBIDRAFT_295043, LACBIDRAFT_301202.
  Links Oleoyl-CoA and Linoleoyl-CoA. Oleoyl-CoA + 2 Ferrocytochrome b5 + Oxygen + 2 H+ <=> Linoleoyl-CoA + 2 Ferricytochrome b5 + 2 H2O (R11043, EC 1.14.19.6). Catalysed by omega-6 fatty acid desaturase / acyl-lipid omega-6 desaturase (Delta-12 desaturase): FAD12-5 (LACBIDRAFT_292603).
  L-Palmitoylcarnitine => Palmitoyl-CoA. Palmitoyl-CoA + L-Carnitine <=> CoA + L-Palmitoylcarnitine (R01923, EC 2.3.1.21). Catalysed by carnitine O-palmitoyltransferase 1, liver isoform: LACBIDRAFT_184843.

Modules complete in this genome:
  beta-Oxidation, acyl-CoA synthesis (M00086)
  Fatty acid biosynthesis, initiation (M00082)
  Fatty acid biosynthesis, elongation (M00083)
